Patatin-like phospholipase domain-containing protein 4 (gene PNPLA4, UniProt P41247, HMDBP03160, locus Xp22.3); also called Protein GS2 (part 25 of 28)

Organism: Homo sapiens

Associated metabolites:
TG(22:4(7Z,10Z,13Z,16Z)/20:1(11Z)/22:5(4Z,7Z,10Z,13Z,16Z)); TG(22:4(7Z,10Z,13Z,16Z)/20:1(11Z)/18:3(9Z,12Z,15Z)); TG(22:4(7Z,10Z,13Z,16Z)/20:1(11Z)/18:4(6Z,9Z,12Z,15Z)); TG(22:4(7Z,10Z,13Z,16Z)/20:1(11Z)/20:4(8Z,11Z,14Z,17Z)); TG(22:4(7Z,10Z,13Z,16Z)/20:1(11Z)/20:5(5Z,8Z,11Z,14Z,17Z)); TG(22:4(7Z,10Z,13Z,16Z)/20:1(11Z)/22:5(7Z,10Z,13Z,16Z,19Z)); TG(22:4(7Z,10Z,13Z,16Z)/20:1(11Z)/22:6(4Z,7Z,10Z,13Z,16Z,19Z)); TG(22:4(7Z,10Z,13Z,16Z)/20:1(11Z)/O-18:0); TG(22:4(7Z,10Z,13Z,16Z)/20:3(5Z,8Z,11Z)/22:4(7Z,10Z,13Z,16Z)); TG(22:4(7Z,10Z,13Z,16Z)/20:3(5Z,8Z,11Z)/22:5(4Z,7Z,10Z,13Z,16Z)); TG(22:4(7Z,10Z,13Z,16Z)/20:3(5Z,8Z,11Z)/18:3(9Z,12Z,15Z)); TG(22:4(7Z,10Z,13Z,16Z)/20:3(5Z,8Z,11Z)/18:4(6Z,9Z,12Z,15Z)); TG(22:4(7Z,10Z,13Z,16Z)/20:3(5Z,8Z,11Z)/20:4(8Z,11Z,14Z,17Z)); TG(22:4(7Z,10Z,13Z,16Z)/20:3(5Z,8Z,11Z)/20:5(5Z,8Z,11Z,14Z,17Z)); TG(22:4(7Z,10Z,13Z,16Z)/20:3(5Z,8Z,11Z)/22:5(7Z,10Z,13Z,16Z,19Z)); TG(22:4(7Z,10Z,13Z,16Z)/20:3(5Z,8Z,11Z)/22:6(4Z,7Z,10Z,13Z,16Z,19Z)); TG(22:4(7Z,10Z,13Z,16Z)/20:3(5Z,8Z,11Z)/O-18:0); TG(22:4(7Z,10Z,13Z,16Z)/22:1(13Z)/22:4(7Z,10Z,13Z,16Z)); TG(22:4(7Z,10Z,13Z,16Z)/22:1(13Z)/22:5(4Z,7Z,10Z,13Z,16Z)); TG(22:4(7Z,10Z,13Z,16Z)/22:1(13Z)/18:3(9Z,12Z,15Z)); TG(22:4(7Z,10Z,13Z,16Z)/22:1(13Z)/18:4(6Z,9Z,12Z,15Z)); TG(22:4(7Z,10Z,13Z,16Z)/22:1(13Z)/20:4(8Z,11Z,14Z,17Z)); TG(22:4(7Z,10Z,13Z,16Z)/22:1(13Z)/20:5(5Z,8Z,11Z,14Z,17Z)); TG(22:4(7Z,10Z,13Z,16Z)/22:1(13Z)/22:5(7Z,10Z,13Z,16Z,19Z)); TG(22:4(7Z,10Z,13Z,16Z)/22:1(13Z)/22:6(4Z,7Z,10Z,13Z,16Z,19Z)); TG(22:4(7Z,10Z,13Z,16Z)/22:1(13Z)/O-18:0); TG(22:4(7Z,10Z,13Z,16Z)/24:1(15Z)/22:4(7Z,10Z,13Z,16Z)); TG(22:4(7Z,10Z,13Z,16Z)/24:1(15Z)/22:5(4Z,7Z,10Z,13Z,16Z)); TG(22:4(7Z,10Z,13Z,16Z)/24:1(15Z)/18:3(9Z,12Z,15Z)); TG(22:4(7Z,10Z,13Z,16Z)/24:1(15Z)/18:4(6Z,9Z,12Z,15Z)); TG(22:4(7Z,10Z,13Z,16Z)/24:1(15Z)/20:4(8Z,11Z,14Z,17Z)); TG(22:4(7Z,10Z,13Z,16Z)/24:1(15Z)/20:5(5Z,8Z,11Z,14Z,17Z)); TG(22:4(7Z,10Z,13Z,16Z)/24:1(15Z)/22:5(7Z,10Z,13Z,16Z,19Z)); TG(22:4(7Z,10Z,13Z,16Z)/24:1(15Z)/22:6(4Z,7Z,10Z,13Z,16Z,19Z)); TG(22:4(7Z,10Z,13Z,16Z)/24:1(15Z)/O-18:0); TG(22:4(7Z,10Z,13Z,16Z)/18:2(9Z,12Z)/22:4(7Z,10Z,13Z,16Z)); TG(22:4(7Z,10Z,13Z,16Z)/18:2(9Z,12Z)/22:5(4Z,7Z,10Z,13Z,16Z)); TG(22:4(7Z,10Z,13Z,16Z)/18:2(9Z,12Z)/18:3(9Z,12Z,15Z)); TG(22:4(7Z,10Z,13Z,16Z)/18:2(9Z,12Z)/18:4(6Z,9Z,12Z,15Z)); TG(22:4(7Z,10Z,13Z,16Z)/18:2(9Z,12Z)/20:4(8Z,11Z,14Z,17Z)); TG(22:4(7Z,10Z,13Z,16Z)/18:2(9Z,12Z)/20:5(5Z,8Z,11Z,14Z,17Z)); TG(22:4(7Z,10Z,13Z,16Z)/18:2(9Z,12Z)/22:5(7Z,10Z,13Z,16Z,19Z)); TG(22:4(7Z,10Z,13Z,16Z)/18:2(9Z,12Z)/22:6(4Z,7Z,10Z,13Z,16Z,19Z)); TG(22:4(7Z,10Z,13Z,16Z)/18:2(9Z,12Z)/O-18:0); TG(22:4(7Z,10Z,13Z,16Z)/18:3(6Z,9Z,12Z)/22:4(7Z,10Z,13Z,16Z)); TG(22:4(7Z,10Z,13Z,16Z)/18:3(6Z,9Z,12Z)/22:5(4Z,7Z,10Z,13Z,16Z)); TG(22:4(7Z,10Z,13Z,16Z)/18:3(6Z,9Z,12Z)/18:3(9Z,12Z,15Z)); TG(22:4(7Z,10Z,13Z,16Z)/18:3(6Z,9Z,12Z)/18:4(6Z,9Z,12Z,15Z)); TG(22:4(7Z,10Z,13Z,16Z)/18:3(6Z,9Z,12Z)/20:4(8Z,11Z,14Z,17Z)); TG(22:4(7Z,10Z,13Z,16Z)/18:3(6Z,9Z,12Z)/20:5(5Z,8Z,11Z,14Z,17Z)); TG(22:4(7Z,10Z,13Z,16Z)/18:3(6Z,9Z,12Z)/22:5(7Z,10Z,13Z,16Z,19Z)); TG(22:4(7Z,10Z,13Z,16Z)/18:3(6Z,9Z,12Z)/22:6(4Z,7Z,10Z,13Z,16Z,19Z)); TG(22:4(7Z,10Z,13Z,16Z)/18:3(6Z,9Z,12Z)/O-18:0); TG(22:4(7Z,10Z,13Z,16Z)/20:2n6/22:4(7Z,10Z,13Z,16Z)); TG(22:4(7Z,10Z,13Z,16Z)/20:2n6/22:5(4Z,7Z,10Z,13Z,16Z)); TG(22:4(7Z,10Z,13Z,16Z)/20:2n6/18:3(9Z,12Z,15Z)); TG(22:4(7Z,10Z,13Z,16Z)/20:2n6/18:4(6Z,9Z,12Z,15Z)); TG(22:4(7Z,10Z,13Z,16Z)/20:2n6/20:4(8Z,11Z,14Z,17Z)); TG(22:4(7Z,10Z,13Z,16Z)/20:2n6/20:5(5Z,8Z,11Z,14Z,17Z)); TG(22:4(7Z,10Z,13Z,16Z)/20:2n6/22:5(7Z,10Z,13Z,16Z,19Z)); TG(22:4(7Z,10Z,13Z,16Z)/20:2n6/22:6(4Z,7Z,10Z,13Z,16Z,19Z)); TG(22:4(7Z,10Z,13Z,16Z)/20:2n6/O-18:0); TG(22:4(7Z,10Z,13Z,16Z)/20:3n6/22:4(7Z,10Z,13Z,16Z)); TG(22:4(7Z,10Z,13Z,16Z)/20:3n6/22:5(4Z,7Z,10Z,13Z,16Z)); TG(22:4(7Z,10Z,13Z,16Z)/20:3n6/18:3(9Z,12Z,15Z)); TG(22:4(7Z,10Z,13Z,16Z)/20:3n6/18:4(6Z,9Z,12Z,15Z)); TG(22:4(7Z,10Z,13Z,16Z)/20:3n6/20:4(8Z,11Z,14Z,17Z)); TG(22:4(7Z,10Z,13Z,16Z)/20:3n6/20:5(5Z,8Z,11Z,14Z,17Z)); TG(22:4(7Z,10Z,13Z,16Z)/20:3n6/22:5(7Z,10Z,13Z,16Z,19Z)); TG(22:4(7Z,10Z,13Z,16Z)/20:3n6/22:6(4Z,7Z,10Z,13Z,16Z,19Z)); TG(22:4(7Z,10Z,13Z,16Z)/20:3n6/O-18:0); TG(22:4(7Z,10Z,13Z,16Z)/20:4(5Z,8Z,11Z,14Z)/22:4(7Z,10Z,13Z,16Z)); TG(22:4(7Z,10Z,13Z,16Z)/20:4(5Z,8Z,11Z,14Z)/22:5(4Z,7Z,10Z,13Z,16Z)); TG(22:4(7Z,10Z,13Z,16Z)/20:4(5Z,8Z,11Z,14Z)/18:3(9Z,12Z,15Z)); TG(22:4(7Z,10Z,13Z,16Z)/20:4(5Z,8Z,11Z,14Z)/18:4(6Z,9Z,12Z,15Z)); TG(22:4(7Z,10Z,13Z,16Z)/20:4(5Z,8Z,11Z,14Z)/20:4(8Z,11Z,14Z,17Z)); TG(22:4(7Z,10Z,13Z,16Z)/20:4(5Z,8Z,11Z,14Z)/20:5(5Z,8Z,11Z,14Z,17Z)); TG(22:4(7Z,10Z,13Z,16Z)/20:4(5Z,8Z,11Z,14Z)/22:5(7Z,10Z,13Z,16Z,19Z)); TG(22:4(7Z,10Z,13Z,16Z)/20:4(5Z,8Z,11Z,14Z)/22:6(4Z,7Z,10Z,13Z,16Z,19Z)); TG(22:4(7Z,10Z,13Z,16Z)/20:4(5Z,8Z,11Z,14Z)/O-18:0); TG(22:4(7Z,10Z,13Z,16Z)/22:2(13Z,16Z)/22:4(7Z,10Z,13Z,16Z)); TG(22:4(7Z,10Z,13Z,16Z)/22:2(13Z,16Z)/22:5(4Z,7Z,10Z,13Z,16Z)); TG(22:4(7Z,10Z,13Z,16Z)/22:2(13Z,16Z)/18:3(9Z,12Z,15Z)); TG(22:4(7Z,10Z,13Z,16Z)/22:2(13Z,16Z)/18:4(6Z,9Z,12Z,15Z)); TG(22:4(7Z,10Z,13Z,16Z)/22:2(13Z,16Z)/20:4(8Z,11Z,14Z,17Z)); TG(22:4(7Z,10Z,13Z,16Z)/22:2(13Z,16Z)/20:5(5Z,8Z,11Z,14Z,17Z)); TG(22:4(7Z,10Z,13Z,16Z)/22:2(13Z,16Z)/22:5(7Z,10Z,13Z,16Z,19Z)); TG(22:4(7Z,10Z,13Z,16Z)/22:2(13Z,16Z)/22:6(4Z,7Z,10Z,13Z,16Z,19Z)); TG(22:4(7Z,10Z,13Z,16Z)/22:2(13Z,16Z)/O-18:0); TG(22:4(7Z,10Z,13Z,16Z)/22:4(7Z,10Z,13Z,16Z)/22:4(7Z,10Z,13Z,16Z)); TG(22:4(7Z,10Z,13Z,16Z)/22:4(7Z,10Z,13Z,16Z)/22:5(4Z,7Z,10Z,13Z,16Z)); TG(22:4(7Z,10Z,13Z,16Z)/22:4(7Z,10Z,13Z,16Z)/18:3(9Z,12Z,15Z)); TG(22:4(7Z,10Z,13Z,16Z)/22:4(7Z,10Z,13Z,16Z)/18:4(6Z,9Z,12Z,15Z)); TG(22:4(7Z,10Z,13Z,16Z)/22:4(7Z,10Z,13Z,16Z)/20:4(8Z,11Z,14Z,17Z)); TG(22:4(7Z,10Z,13Z,16Z)/22:4(7Z,10Z,13Z,16Z)/20:5(5Z,8Z,11Z,14Z,17Z)); TG(22:4(7Z,10Z,13Z,16Z)/22:4(7Z,10Z,13Z,16Z)/22:5(7Z,10Z,13Z,16Z,19Z)); TG(22:4(7Z,10Z,13Z,16Z)/22:4(7Z,10Z,13Z,16Z)/22:6(4Z,7Z,10Z,13Z,16Z,19Z)); TG(22:4(7Z,10Z,13Z,16Z)/22:4(7Z,10Z,13Z,16Z)/O-18:0); TG(22:4(7Z,10Z,13Z,16Z)/22:5(4Z,7Z,10Z,13Z,16Z)/22:4(7Z,10Z,13Z,16Z)); TG(22:4(7Z,10Z,13Z,16Z)/22:5(4Z,7Z,10Z,13Z,16Z)/22:5(4Z,7Z,10Z,13Z,16Z)); TG(22:4(7Z,10Z,13Z,16Z)/22:5(4Z,7Z,10Z,13Z,16Z)/18:3(9Z,12Z,15Z)); TG(22:4(7Z,10Z,13Z,16Z)/22:5(4Z,7Z,10Z,13Z,16Z)/18:4(6Z,9Z,12Z,15Z)); TG(22:4(7Z,10Z,13Z,16Z)/22:5(4Z,7Z,10Z,13Z,16Z)/20:4(8Z,11Z,14Z,17Z)); TG(22:4(7Z,10Z,13Z,16Z)/22:5(4Z,7Z,10Z,13Z,16Z)/20:5(5Z,8Z,11Z,14Z,17Z)); TG(22:4(7Z,10Z,13Z,16Z)/22:5(4Z,7Z,10Z,13Z,16Z)/22:5(7Z,10Z,13Z,16Z,19Z)); TG(22:4(7Z,10Z,13Z,16Z)/22:5(4Z,7Z,10Z,13Z,16Z)/22:6(4Z,7Z,10Z,13Z,16Z,19Z)); TG(22:4(7Z,10Z,13Z,16Z)/22:5(4Z,7Z,10Z,13Z,16Z)/O-18:0); TG(22:4(7Z,10Z,13Z,16Z)/18:3(9Z,12Z,15Z)/22:4(7Z,10Z,13Z,16Z)); TG(22:4(7Z,10Z,13Z,16Z)/18:3(9Z,12Z,15Z)/22:5(4Z,7Z,10Z,13Z,16Z)); TG(22:4(7Z,10Z,13Z,16Z)/18:3(9Z,12Z,15Z)/18:3(9Z,12Z,15Z)); TG(22:4(7Z,10Z,13Z,16Z)/18:3(9Z,12Z,15Z)/18:4(6Z,9Z,12Z,15Z)); TG(22:4(7Z,10Z,13Z,16Z)/18:3(9Z,12Z,15Z)/20:4(8Z,11Z,14Z,17Z)); TG(22:4(7Z,10Z,13Z,16Z)/18:3(9Z,12Z,15Z)/20:5(5Z,8Z,11Z,14Z,17Z)); TG(22:4(7Z,10Z,13Z,16Z)/18:3(9Z,12Z,15Z)/22:5(7Z,10Z,13Z,16Z,19Z)); TG(22:4(7Z,10Z,13Z,16Z)/18:3(9Z,12Z,15Z)/22:6(4Z,7Z,10Z,13Z,16Z,19Z)); TG(22:4(7Z,10Z,13Z,16Z)/18:3(9Z,12Z,15Z)/O-18:0); TG(22:4(7Z,10Z,13Z,16Z)/18:4(6Z,9Z,12Z,15Z)/22:4(7Z,10Z,13Z,16Z)); TG(22:4(7Z,10Z,13Z,16Z)/18:4(6Z,9Z,12Z,15Z)/22:5(4Z,7Z,10Z,13Z,16Z)); TG(22:4(7Z,10Z,13Z,16Z)/18:4(6Z,9Z,12Z,15Z)/18:3(9Z,12Z,15Z)); TG(22:4(7Z,10Z,13Z,16Z)/18:4(6Z,9Z,12Z,15Z)/18:4(6Z,9Z,12Z,15Z)); TG(22:4(7Z,10Z,13Z,16Z)/18:4(6Z,9Z,12Z,15Z)/20:4(8Z,11Z,14Z,17Z)); TG(22:4(7Z,10Z,13Z,16Z)/18:4(6Z,9Z,12Z,15Z)/20:5(5Z,8Z,11Z,14Z,17Z)); TG(22:4(7Z,10Z,13Z,16Z)/18:4(6Z,9Z,12Z,15Z)/22:5(7Z,10Z,13Z,16Z,19Z)); TG(22:4(7Z,10Z,13Z,16Z)/18:4(6Z,9Z,12Z,15Z)/22:6(4Z,7Z,10Z,13Z,16Z,19Z)); TG(22:4(7Z,10Z,13Z,16Z)/18:4(6Z,9Z,12Z,15Z)/O-18:0); TG(22:4(7Z,10Z,13Z,16Z)/20:4(8Z,11Z,14Z,17Z)/22:4(7Z,10Z,13Z,16Z)); TG(22:4(7Z,10Z,13Z,16Z)/20:4(8Z,11Z,14Z,17Z)/22:5(4Z,7Z,10Z,13Z,16Z)); TG(22:4(7Z,10Z,13Z,16Z)/20:4(8Z,11Z,14Z,17Z)/18:3(9Z,12Z,15Z)); TG(22:4(7Z,10Z,13Z,16Z)/20:4(8Z,11Z,14Z,17Z)/18:4(6Z,9Z,12Z,15Z)); TG(22:4(7Z,10Z,13Z,16Z)/20:4(8Z,11Z,14Z,17Z)/20:4(8Z,11Z,14Z,17Z)); TG(22:4(7Z,10Z,13Z,16Z)/20:4(8Z,11Z,14Z,17Z)/20:5(5Z,8Z,11Z,14Z,17Z)); TG(22:4(7Z,10Z,13Z,16Z)/20:4(8Z,11Z,14Z,17Z)/22:5(7Z,10Z,13Z,16Z,19Z)); TG(22:4(7Z,10Z,13Z,16Z)/20:4(8Z,11Z,14Z,17Z)/22:6(4Z,7Z,10Z,13Z,16Z,19Z)); TG(22:4(7Z,10Z,13Z,16Z)/20:4(8Z,11Z,14Z,17Z)/O-18:0); TG(22:4(7Z,10Z,13Z,16Z)/20:5(5Z,8Z,11Z,14Z,17Z)/22:4(7Z,10Z,13Z,16Z)); TG(22:4(7Z,10Z,13Z,16Z)/20:5(5Z,8Z,11Z,14Z,17Z)/22:5(4Z,7Z,10Z,13Z,16Z)); TG(22:4(7Z,10Z,13Z,16Z)/20:5(5Z,8Z,11Z,14Z,17Z)/18:3(9Z,12Z,15Z)); TG(22:4(7Z,10Z,13Z,16Z)/20:5(5Z,8Z,11Z,14Z,17Z)/18:4(6Z,9Z,12Z,15Z)); TG(22:4(7Z,10Z,13Z,16Z)/20:5(5Z,8Z,11Z,14Z,17Z)/20:4(8Z,11Z,14Z,17Z)); TG(22:4(7Z,10Z,13Z,16Z)/20:5(5Z,8Z,11Z,14Z,17Z)/20:5(5Z,8Z,11Z,14Z,17Z)); TG(22:4(7Z,10Z,13Z,16Z)/20:5(5Z,8Z,11Z,14Z,17Z)/22:5(7Z,10Z,13Z,16Z,19Z)); TG(22:4(7Z,10Z,13Z,16Z)/20:5(5Z,8Z,11Z,14Z,17Z)/22:6(4Z,7Z,10Z,13Z,16Z,19Z)); TG(22:4(7Z,10Z,13Z,16Z)/20:5(5Z,8Z,11Z,14Z,17Z)/O-18:0); TG(22:4(7Z,10Z,13Z,16Z)/22:5(7Z,10Z,13Z,16Z,19Z)/22:4(7Z,10Z,13Z,16Z)); TG(22:4(7Z,10Z,13Z,16Z)/22:5(7Z,10Z,13Z,16Z,19Z)/22:5(4Z,7Z,10Z,13Z,16Z)); TG(22:4(7Z,10Z,13Z,16Z)/22:5(7Z,10Z,13Z,16Z,19Z)/18:3(9Z,12Z,15Z)); TG(22:4(7Z,10Z,13Z,16Z)/22:5(7Z,10Z,13Z,16Z,19Z)/18:4(6Z,9Z,12Z,15Z)); TG(22:4(7Z,10Z,13Z,16Z)/22:5(7Z,10Z,13Z,16Z,19Z)/20:4(8Z,11Z,14Z,17Z)); TG(22:4(7Z,10Z,13Z,16Z)/22:5(7Z,10Z,13Z,16Z,19Z)/20:5(5Z,8Z,11Z,14Z,17Z)); TG(22:4(7Z,10Z,13Z,16Z)/22:5(7Z,10Z,13Z,16Z,19Z)/22:5(7Z,10Z,13Z,16Z,19Z)); TG(22:4(7Z,10Z,13Z,16Z)/22:5(7Z,10Z,13Z,16Z,19Z)/22:6(4Z,7Z,10Z,13Z,16Z,19Z)); TG(22:4(7Z,10Z,13Z,16Z)/22:5(7Z,10Z,13Z,16Z,19Z)/O-18:0); TG(22:4(7Z,10Z,13Z,16Z)/22:6(4Z,7Z,10Z,13Z,16Z,19Z)/22:4(7Z,10Z,13Z,16Z)); TG(22:4(7Z,10Z,13Z,16Z)/22:6(4Z,7Z,10Z,13Z,16Z,19Z)/22:5(4Z,7Z,10Z,13Z,16Z)); TG(22:4(7Z,10Z,13Z,16Z)/22:6(4Z,7Z,10Z,13Z,16Z,19Z)/18:3(9Z,12Z,15Z)); TG(22:4(7Z,10Z,13Z,16Z)/22:6(4Z,7Z,10Z,13Z,16Z,19Z)/18:4(6Z,9Z,12Z,15Z)); TG(22:4(7Z,10Z,13Z,16Z)/22:6(4Z,7Z,10Z,13Z,16Z,19Z)/20:4(8Z,11Z,14Z,17Z)); TG(22:4(7Z,10Z,13Z,16Z)/22:6(4Z,7Z,10Z,13Z,16Z,19Z)/20:5(5Z,8Z,11Z,14Z,17Z)); TG(22:4(7Z,10Z,13Z,16Z)/22:6(4Z,7Z,10Z,13Z,16Z,19Z)/22:5(7Z,10Z,13Z,16Z,19Z)); TG(22:4(7Z,10Z,13Z,16Z)/22:6(4Z,7Z,10Z,13Z,16Z,19Z)/22:6(4Z,7Z,10Z,13Z,16Z,19Z)); TG(22:4(7Z,10Z,13Z,16Z)/22:6(4Z,7Z,10Z,13Z,16Z,19Z)/O-18:0); TG(22:4(7Z,10Z,13Z,16Z)/O-18:0/22:4(7Z,10Z,13Z,16Z)); TG(22:4(7Z,10Z,13Z,16Z)/O-18:0/22:5(4Z,7Z,10Z,13Z,16Z)); TG(22:4(7Z,10Z,13Z,16Z)/O-18:0/18:3(9Z,12Z,15Z)); TG(22:4(7Z,10Z,13Z,16Z)/O-18:0/18:4(6Z,9Z,12Z,15Z)); TG(22:4(7Z,10Z,13Z,16Z)/O-18:0/20:4(8Z,11Z,14Z,17Z)); TG(22:4(7Z,10Z,13Z,16Z)/O-18:0/20:5(5Z,8Z,11Z,14Z,17Z)); TG(22:4(7Z,10Z,13Z,16Z)/O-18:0/22:5(7Z,10Z,13Z,16Z,19Z)); TG(22:4(7Z,10Z,13Z,16Z)/O-18:0/22:6(4Z,7Z,10Z,13Z,16Z,19Z)); TG(22:5(4Z,7Z,10Z,13Z,16Z)/14:0/22:5(4Z,7Z,10Z,13Z,16Z)); TG(22:5(4Z,7Z,10Z,13Z,16Z)/14:0/18:3(9Z,12Z,15Z)); TG(22:5(4Z,7Z,10Z,13Z,16Z)/14:0/18:4(6Z,9Z,12Z,15Z)); TG(22:5(4Z,7Z,10Z,13Z,16Z)/14:0/20:4(8Z,11Z,14Z,17Z)); TG(22:5(4Z,7Z,10Z,13Z,16Z)/14:0/20:5(5Z,8Z,11Z,14Z,17Z)); TG(22:5(4Z,7Z,10Z,13Z,16Z)/14:0/22:5(7Z,10Z,13Z,16Z,19Z)); TG(22:5(4Z,7Z,10Z,13Z,16Z)/14:0/22:6(4Z,7Z,10Z,13Z,16Z,19Z)); TG(22:5(4Z,7Z,10Z,13Z,16Z)/14:0/O-18:0); TG(22:5(4Z,7Z,10Z,13Z,16Z)/15:0/22:5(4Z,7Z,10Z,13Z,16Z)); TG(22:5(4Z,7Z,10Z,13Z,16Z)/15:0/18:3(9Z,12Z,15Z)); TG(22:5(4Z,7Z,10Z,13Z,16Z)/15:0/18:4(6Z,9Z,12Z,15Z)); TG(22:5(4Z,7Z,10Z,13Z,16Z)/15:0/20:4(8Z,11Z,14Z,17Z)); TG(22:5(4Z,7Z,10Z,13Z,16Z)/15:0/20:5(5Z,8Z,11Z,14Z,17Z)); TG(22:5(4Z,7Z,10Z,13Z,16Z)/15:0/22:5(7Z,10Z,13Z,16Z,19Z)); TG(22:5(4Z,7Z,10Z,13Z,16Z)/15:0/22:6(4Z,7Z,10Z,13Z,16Z,19Z)); TG(22:5(4Z,7Z,10Z,13Z,16Z)/15:0/O-18:0); TG(22:5(4Z,7Z,10Z,13Z,16Z)/16:0/22:5(4Z,7Z,10Z,13Z,16Z)); TG(22:5(4Z,7Z,10Z,13Z,16Z)/16:0/18:3(9Z,12Z,15Z)); TG(22:5(4Z,7Z,10Z,13Z,16Z)/16:0/18:4(6Z,9Z,12Z,15Z)); TG(22:5(4Z,7Z,10Z,13Z,16Z)/16:0/20:4(8Z,11Z,14Z,17Z)); TG(22:5(4Z,7Z,10Z,13Z,16Z)/16:0/20:5(5Z,8Z,11Z,14Z,17Z)); TG(22:5(4Z,7Z,10Z,13Z,16Z)/16:0/22:5(7Z,10Z,13Z,16Z,19Z)); TG(22:5(4Z,7Z,10Z,13Z,16Z)/16:0/22:6(4Z,7Z,10Z,13Z,16Z,19Z)); TG(22:5(4Z,7Z,10Z,13Z,16Z)/16:0/O-18:0); TG(22:5(4Z,7Z,10Z,13Z,16Z)/18:0/22:5(4Z,7Z,10Z,13Z,16Z)); TG(22:5(4Z,7Z,10Z,13Z,16Z)/18:0/18:3(9Z,12Z,15Z)); TG(22:5(4Z,7Z,10Z,13Z,16Z)/18:0/18:4(6Z,9Z,12Z,15Z)); TG(22:5(4Z,7Z,10Z,13Z,16Z)/18:0/20:4(8Z,11Z,14Z,17Z)); TG(22:5(4Z,7Z,10Z,13Z,16Z)/18:0/20:5(5Z,8Z,11Z,14Z,17Z)); TG(22:5(4Z,7Z,10Z,13Z,16Z)/18:0/22:5(7Z,10Z,13Z,16Z,19Z)); TG(22:5(4Z,7Z,10Z,13Z,16Z)/18:0/22:6(4Z,7Z,10Z,13Z,16Z,19Z)); TG(22:5(4Z,7Z,10Z,13Z,16Z)/18:0/O-18:0); TG(22:5(4Z,7Z,10Z,13Z,16Z)/20:0/22:5(4Z,7Z,10Z,13Z,16Z)); TG(22:5(4Z,7Z,10Z,13Z,16Z)/20:0/18:3(9Z,12Z,15Z)); TG(22:5(4Z,7Z,10Z,13Z,16Z)/20:0/18:4(6Z,9Z,12Z,15Z)); TG(22:5(4Z,7Z,10Z,13Z,16Z)/20:0/20:4(8Z,11Z,14Z,17Z)); TG(22:5(4Z,7Z,10Z,13Z,16Z)/20:0/20:5(5Z,8Z,11Z,14Z,17Z)); TG(22:5(4Z,7Z,10Z,13Z,16Z)/20:0/22:5(7Z,10Z,13Z,16Z,19Z)); TG(22:5(4Z,7Z,10Z,13Z,16Z)/20:0/22:6(4Z,7Z,10Z,13Z,16Z,19Z)); TG(22:5(4Z,7Z,10Z,13Z,16Z)/20:0/O-18:0); TG(22:5(4Z,7Z,10Z,13Z,16Z)/22:0/22:5(4Z,7Z,10Z,13Z,16Z)); TG(22:5(4Z,7Z,10Z,13Z,16Z)/22:0/18:3(9Z,12Z,15Z)); TG(22:5(4Z,7Z,10Z,13Z,16Z)/22:0/18:4(6Z,9Z,12Z,15Z)); TG(22:5(4Z,7Z,10Z,13Z,16Z)/22:0/20:4(8Z,11Z,14Z,17Z)); TG(22:5(4Z,7Z,10Z,13Z,16Z)/22:0/20:5(5Z,8Z,11Z,14Z,17Z)); TG(22:5(4Z,7Z,10Z,13Z,16Z)/22:0/22:5(7Z,10Z,13Z,16Z,19Z)); TG(22:5(4Z,7Z,10Z,13Z,16Z)/22:0/22:6(4Z,7Z,10Z,13Z,16Z,19Z)); TG(22:5(4Z,7Z,10Z,13Z,16Z)/22:0/O-18:0); TG(22:5(4Z,7Z,10Z,13Z,16Z)/24:0/22:5(4Z,7Z,10Z,13Z,16Z)); TG(22:5(4Z,7Z,10Z,13Z,16Z)/24:0/18:3(9Z,12Z,15Z)); TG(22:5(4Z,7Z,10Z,13Z,16Z)/24:0/18:4(6Z,9Z,12Z,15Z)); TG(22:5(4Z,7Z,10Z,13Z,16Z)/24:0/20:4(8Z,11Z,14Z,17Z)); TG(22:5(4Z,7Z,10Z,13Z,16Z)/24:0/20:5(5Z,8Z,11Z,14Z,17Z)); TG(22:5(4Z,7Z,10Z,13Z,16Z)/24:0/22:5(7Z,10Z,13Z,16Z,19Z)); TG(22:5(4Z,7Z,10Z,13Z,16Z)/24:0/22:6(4Z,7Z,10Z,13Z,16Z,19Z)); TG(22:5(4Z,7Z,10Z,13Z,16Z)/24:0/O-18:0); TG(22:5(4Z,7Z,10Z,13Z,16Z)/14:1(9Z)/22:5(4Z,7Z,10Z,13Z,16Z)); TG(22:5(4Z,7Z,10Z,13Z,16Z)/14:1(9Z)/18:3(9Z,12Z,15Z)); TG(22:5(4Z,7Z,10Z,13Z,16Z)/14:1(9Z)/18:4(6Z,9Z,12Z,15Z)); TG(22:5(4Z,7Z,10Z,13Z,16Z)/14:1(9Z)/20:4(8Z,11Z,14Z,17Z)); TG(22:5(4Z,7Z,10Z,13Z,16Z)/14:1(9Z)/20:5(5Z,8Z,11Z,14Z,17Z)); TG(22:5(4Z,7Z,10Z,13Z,16Z)/14:1(9Z)/22:5(7Z,10Z,13Z,16Z,19Z)); TG(22:5(4Z,7Z,10Z,13Z,16Z)/14:1(9Z)/22:6(4Z,7Z,10Z,13Z,16Z,19Z)); TG(22:5(4Z,7Z,10Z,13Z,16Z)/14:1(9Z)/O-18:0); TG(22:5(4Z,7Z,10Z,13Z,16Z)/16:1(9Z)/22:5(4Z,7Z,10Z,13Z,16Z)); TG(22:5(4Z,7Z,10Z,13Z,16Z)/16:1(9Z)/18:3(9Z,12Z,15Z)); TG(22:5(4Z,7Z,10Z,13Z,16Z)/16:1(9Z)/18:4(6Z,9Z,12Z,15Z)); TG(22:5(4Z,7Z,10Z,13Z,16Z)/16:1(9Z)/20:4(8Z,11Z,14Z,17Z)); TG(22:5(4Z,7Z,10Z,13Z,16Z)/16:1(9Z)/20:5(5Z,8Z,11Z,14Z,17Z)); TG(22:5(4Z,7Z,10Z,13Z,16Z)/16:1(9Z)/22:5(7Z,10Z,13Z,16Z,19Z)); TG(22:5(4Z,7Z,10Z,13Z,16Z)/16:1(9Z)/22:6(4Z,7Z,10Z,13Z,16Z,19Z)); TG(22:5(4Z,7Z,10Z,13Z,16Z)/16:1(9Z)/O-18:0); TG(22:5(4Z,7Z,10Z,13Z,16Z)/18:1(11Z)/22:5(4Z,7Z,10Z,13Z,16Z)); TG(22:5(4Z,7Z,10Z,13Z,16Z)/18:1(11Z)/18:3(9Z,12Z,15Z)); TG(22:5(4Z,7Z,10Z,13Z,16Z)/18:1(11Z)/18:4(6Z,9Z,12Z,15Z)); TG(22:5(4Z,7Z,10Z,13Z,16Z)/18:1(11Z)/20:4(8Z,11Z,14Z,17Z)); TG(22:5(4Z,7Z,10Z,13Z,16Z)/18:1(11Z)/20:5(5Z,8Z,11Z,14Z,17Z)); TG(22:5(4Z,7Z,10Z,13Z,16Z)/18:1(11Z)/22:5(7Z,10Z,13Z,16Z,19Z)); TG(22:5(4Z,7Z,10Z,13Z,16Z)/18:1(11Z)/22:6(4Z,7Z,10Z,13Z,16Z,19Z)); TG(22:5(4Z,7Z,10Z,13Z,16Z)/18:1(11Z)/O-18:0); TG(22:5(4Z,7Z,10Z,13Z,16Z)/18:1(9Z)/22:5(4Z,7Z,10Z,13Z,16Z)); TG(22:5(4Z,7Z,10Z,13Z,16Z)/18:1(9Z)/18:3(9Z,12Z,15Z)); TG(22:5(4Z,7Z,10Z,13Z,16Z)/18:1(9Z)/18:4(6Z,9Z,12Z,15Z)); TG(22:5(4Z,7Z,10Z,13Z,16Z)/18:1(9Z)/20:4(8Z,11Z,14Z,17Z)); TG(22:5(4Z,7Z,10Z,13Z,16Z)/18:1(9Z)/20:5(5Z,8Z,11Z,14Z,17Z)); TG(22:5(4Z,7Z,10Z,13Z,16Z)/18:1(9Z)/22:5(7Z,10Z,13Z,16Z,19Z)); TG(22:5(4Z,7Z,10Z,13Z,16Z)/18:1(9Z)/22:6(4Z,7Z,10Z,13Z,16Z,19Z)); TG(22:5(4Z,7Z,10Z,13Z,16Z)/18:1(9Z)/O-18:0); TG(22:5(4Z,7Z,10Z,13Z,16Z)/20:1(11Z)/22:5(4Z,7Z,10Z,13Z,16Z)); TG(22:5(4Z,7Z,10Z,13Z,16Z)/20:1(11Z)/18:3(9Z,12Z,15Z)); TG(22:5(4Z,7Z,10Z,13Z,16Z)/20:1(11Z)/18:4(6Z,9Z,12Z,15Z)); TG(22:5(4Z,7Z,10Z,13Z,16Z)/20:1(11Z)/20:4(8Z,11Z,14Z,17Z)); TG(22:5(4Z,7Z,10Z,13Z,16Z)/20:1(11Z)/20:5(5Z,8Z,11Z,14Z,17Z)); TG(22:5(4Z,7Z,10Z,13Z,16Z)/20:1(11Z)/22:5(7Z,10Z,13Z,16Z,19Z)); TG(22:5(4Z,7Z,10Z,13Z,16Z)/20:1(11Z)/22:6(4Z,7Z,10Z,13Z,16Z,19Z)); TG(22:5(4Z,7Z,10Z,13Z,16Z)/20:1(11Z)/O-18:0); TG(22:5(4Z,7Z,10Z,13Z,16Z)/20:3(5Z,8Z,11Z)/22:5(4Z,7Z,10Z,13Z,16Z)); TG(22:5(4Z,7Z,10Z,13Z,16Z)/20:3(5Z,8Z,11Z)/18:3(9Z,12Z,15Z)); TG(22:5(4Z,7Z,10Z,13Z,16Z)/20:3(5Z,8Z,11Z)/18:4(6Z,9Z,12Z,15Z)); TG(22:5(4Z,7Z,10Z,13Z,16Z)/20:3(5Z,8Z,11Z)/20:4(8Z,11Z,14Z,17Z)); TG(22:5(4Z,7Z,10Z,13Z,16Z)/20:3(5Z,8Z,11Z)/20:5(5Z,8Z,11Z,14Z,17Z)); TG(22:5(4Z,7Z,10Z,13Z,16Z)/20:3(5Z,8Z,11Z)/22:5(7Z,10Z,13Z,16Z,19Z)); TG(22:5(4Z,7Z,10Z,13Z,16Z)/20:3(5Z,8Z,11Z)/22:6(4Z,7Z,10Z,13Z,16Z,19Z)); TG(22:5(4Z,7Z,10Z,13Z,16Z)/20:3(5Z,8Z,11Z)/O-18:0); TG(22:5(4Z,7Z,10Z,13Z,16Z)/22:1(13Z)/22:5(4Z,7Z,10Z,13Z,16Z)); TG(22:5(4Z,7Z,10Z,13Z,16Z)/22:1(13Z)/18:3(9Z,12Z,15Z)); TG(22:5(4Z,7Z,10Z,13Z,16Z)/22:1(13Z)/18:4(6Z,9Z,12Z,15Z)); TG(22:5(4Z,7Z,10Z,13Z,16Z)/22:1(13Z)/20:4(8Z,11Z,14Z,17Z)); TG(22:5(4Z,7Z,10Z,13Z,16Z)/22:1(13Z)/20:5(5Z,8Z,11Z,14Z,17Z)); TG(22:5(4Z,7Z,10Z,13Z,16Z)/22:1(13Z)/22:5(7Z,10Z,13Z,16Z,19Z)); TG(22:5(4Z,7Z,10Z,13Z,16Z)/22:1(13Z)/22:6(4Z,7Z,10Z,13Z,16Z,19Z)); TG(22:5(4Z,7Z,10Z,13Z,16Z)/22:1(13Z)/O-18:0); TG(22:5(4Z,7Z,10Z,13Z,16Z)/24:1(15Z)/22:5(4Z,7Z,10Z,13Z,16Z)); TG(22:5(4Z,7Z,10Z,13Z,16Z)/24:1(15Z)/18:3(9Z,12Z,15Z)); TG(22:5(4Z,7Z,10Z,13Z,16Z)/24:1(15Z)/18:4(6Z,9Z,12Z,15Z)); TG(22:5(4Z,7Z,10Z,13Z,16Z)/24:1(15Z)/20:4(8Z,11Z,14Z,17Z)); TG(22:5(4Z,7Z,10Z,13Z,16Z)/24:1(15Z)/20:5(5Z,8Z,11Z,14Z,17Z)); TG(22:5(4Z,7Z,10Z,13Z,16Z)/24:1(15Z)/22:5(7Z,10Z,13Z,16Z,19Z)); TG(22:5(4Z,7Z,10Z,13Z,16Z)/24:1(15Z)/22:6(4Z,7Z,10Z,13Z,16Z,19Z)); TG(22:5(4Z,7Z,10Z,13Z,16Z)/24:1(15Z)/O-18:0); TG(22:5(4Z,7Z,10Z,13Z,16Z)/18:2(9Z,12Z)/22:5(4Z,7Z,10Z,13Z,16Z)); TG(22:5(4Z,7Z,10Z,13Z,16Z)/18:2(9Z,12Z)/18:3(9Z,12Z,15Z)); TG(22:5(4Z,7Z,10Z,13Z,16Z)/18:2(9Z,12Z)/18:4(6Z,9Z,12Z,15Z)); TG(22:5(4Z,7Z,10Z,13Z,16Z)/18:2(9Z,12Z)/20:4(8Z,11Z,14Z,17Z)); TG(22:5(4Z,7Z,10Z,13Z,16Z)/18:2(9Z,12Z)/20:5(5Z,8Z,11Z,14Z,17Z)); TG(22:5(4Z,7Z,10Z,13Z,16Z)/18:2(9Z,12Z)/22:5(7Z,10Z,13Z,16Z,19Z)); TG(22:5(4Z,7Z,10Z,13Z,16Z)/18:2(9Z,12Z)/22:6(4Z,7Z,10Z,13Z,16Z,19Z)); TG(22:5(4Z,7Z,10Z,13Z,16Z)/18:2(9Z,12Z)/O-18:0); TG(22:5(4Z,7Z,10Z,13Z,16Z)/18:3(6Z,9Z,12Z)/22:5(4Z,7Z,10Z,13Z,16Z)); TG(22:5(4Z,7Z,10Z,13Z,16Z)/18:3(6Z,9Z,12Z)/18:3(9Z,12Z,15Z)); TG(22:5(4Z,7Z,10Z,13Z,16Z)/18:3(6Z,9Z,12Z)/18:4(6Z,9Z,12Z,15Z)); TG(22:5(4Z,7Z,10Z,13Z,16Z)/18:3(6Z,9Z,12Z)/20:4(8Z,11Z,14Z,17Z)); TG(22:5(4Z,7Z,10Z,13Z,16Z)/18:3(6Z,9Z,12Z)/20:5(5Z,8Z,11Z,14Z,17Z)); TG(22:5(4Z,7Z,10Z,13Z,16Z)/18:3(6Z,9Z,12Z)/22:5(7Z,10Z,13Z,16Z,19Z)); TG(22:5(4Z,7Z,10Z,13Z,16Z)/18:3(6Z,9Z,12Z)/22:6(4Z,7Z,10Z,13Z,16Z,19Z)); TG(22:5(4Z,7Z,10Z,13Z,16Z)/18:3(6Z,9Z,12Z)/O-18:0); TG(22:5(4Z,7Z,10Z,13Z,16Z)/20:2n6/22:5(4Z,7Z,10Z,13Z,16Z)); TG(22:5(4Z,7Z,10Z,13Z,16Z)/20:2n6/18:3(9Z,12Z,15Z)); TG(22:5(4Z,7Z,10Z,13Z,16Z)/20:2n6/18:4(6Z,9Z,12Z,15Z)); TG(22:5(4Z,7Z,10Z,13Z,16Z)/20:2n6/20:4(8Z,11Z,14Z,17Z)); TG(22:5(4Z,7Z,10Z,13Z,16Z)/20:2n6/20:5(5Z,8Z,11Z,14Z,17Z)); TG(22:5(4Z,7Z,10Z,13Z,16Z)/20:2n6/22:5(7Z,10Z,13Z,16Z,19Z)); TG(22:5(4Z,7Z,10Z,13Z,16Z)/20:2n6/22:6(4Z,7Z,10Z,13Z,16Z,19Z)); TG(22:5(4Z,7Z,10Z,13Z,16Z)/20:2n6/O-18:0); TG(22:5(4Z,7Z,10Z,13Z,16Z)/20:3n6/22:5(4Z,7Z,10Z,13Z,16Z)); TG(22:5(4Z,7Z,10Z,13Z,16Z)/20:3n6/18:3(9Z,12Z,15Z)); TG(22:5(4Z,7Z,10Z,13Z,16Z)/20:3n6/18:4(6Z,9Z,12Z,15Z)); TG(22:5(4Z,7Z,10Z,13Z,16Z)/20:3n6/20:4(8Z,11Z,14Z,17Z)); TG(22:5(4Z,7Z,10Z,13Z,16Z)/20:3n6/20:5(5Z,8Z,11Z,14Z,17Z)); TG(22:5(4Z,7Z,10Z,13Z,16Z)/20:3n6/22:5(7Z,10Z,13Z,16Z,19Z)); TG(22:5(4Z,7Z,10Z,13Z,16Z)/20:3n6/22:6(4Z,7Z,10Z,13Z,16Z,19Z)); TG(22:5(4Z,7Z,10Z,13Z,16Z)/20:3n6/O-18:0); TG(22:5(4Z,7Z,10Z,13Z,16Z)/20:4(5Z,8Z,11Z,14Z)/22:5(4Z,7Z,10Z,13Z,16Z)); TG(22:5(4Z,7Z,10Z,13Z,16Z)/20:4(5Z,8Z,11Z,14Z)/18:3(9Z,12Z,15Z)); TG(22:5(4Z,7Z,10Z,13Z,16Z)/20:4(5Z,8Z,11Z,14Z)/18:4(6Z,9Z,12Z,15Z)); TG(22:5(4Z,7Z,10Z,13Z,16Z)/20:4(5Z,8Z,11Z,14Z)/20:4(8Z,11Z,14Z,17Z)); TG(22:5(4Z,7Z,10Z,13Z,16Z)/20:4(5Z,8Z,11Z,14Z)/20:5(5Z,8Z,11Z,14Z,17Z)); TG(22:5(4Z,7Z,10Z,13Z,16Z)/20:4(5Z,8Z,11Z,14Z)/22:5(7Z,10Z,13Z,16Z,19Z)); TG(22:5(4Z,7Z,10Z,13Z,16Z)/20:4(5Z,8Z,11Z,14Z)/22:6(4Z,7Z,10Z,13Z,16Z,19Z)); TG(22:5(4Z,7Z,10Z,13Z,16Z)/20:4(5Z,8Z,11Z,14Z)/O-18:0); TG(22:5(4Z,7Z,10Z,13Z,16Z)/22:2(13Z,16Z)/22:5(4Z,7Z,10Z,13Z,16Z)); TG(22:5(4Z,7Z,10Z,13Z,16Z)/22:2(13Z,16Z)/18:3(9Z,12Z,15Z)); TG(22:5(4Z,7Z,10Z,13Z,16Z)/22:2(13Z,16Z)/18:4(6Z,9Z,12Z,15Z)); TG(22:5(4Z,7Z,10Z,13Z,16Z)/22:2(13Z,16Z)/20:4(8Z,11Z,14Z,17Z)); TG(22:5(4Z,7Z,10Z,13Z,16Z)/22:2(13Z,16Z)/20:5(5Z,8Z,11Z,14Z,17Z)); TG(22:5(4Z,7Z,10Z,13Z,16Z)/22:2(13Z,16Z)/22:5(7Z,10Z,13Z,16Z,19Z)); TG(22:5(4Z,7Z,10Z,13Z,16Z)/22:2(13Z,16Z)/22:6(4Z,7Z,10Z,13Z,16Z,19Z)); TG(22:5(4Z,7Z,10Z,13Z,16Z)/22:2(13Z,16Z)/O-18:0); TG(22:5(4Z,7Z,10Z,13Z,16Z)/22:4(7Z,10Z,13Z,16Z)/22:5(4Z,7Z,10Z,13Z,16Z)); TG(22:5(4Z,7Z,10Z,13Z,16Z)/22:4(7Z,10Z,13Z,16Z)/18:3(9Z,12Z,15Z)); TG(22:5(4Z,7Z,10Z,13Z,16Z)/22:4(7Z,10Z,13Z,16Z)/18:4(6Z,9Z,12Z,15Z)); TG(22:5(4Z,7Z,10Z,13Z,16Z)/22:4(7Z,10Z,13Z,16Z)/20:4(8Z,11Z,14Z,17Z)); TG(22:5(4Z,7Z,10Z,13Z,16Z)/22:4(7Z,10Z,13Z,16Z)/20:5(5Z,8Z,11Z,14Z,17Z)); TG(22:5(4Z,7Z,10Z,13Z,16Z)/22:4(7Z,10Z,13Z,16Z)/22:5(7Z,10Z,13Z,16Z,19Z)); TG(22:5(4Z,7Z,10Z,13Z,16Z)/22:4(7Z,10Z,13Z,16Z)/22:6(4Z,7Z,10Z,13Z,16Z,19Z)); TG(22:5(4Z,7Z,10Z,13Z,16Z)/22:4(7Z,10Z,13Z,16Z)/O-18:0); TG(22:5(4Z,7Z,10Z,13Z,16Z)/22:5(4Z,7Z,10Z,13Z,16Z)/22:5(4Z,7Z,10Z,13Z,16Z)); TG(22:5(4Z,7Z,10Z,13Z,16Z)/22:5(4Z,7Z,10Z,13Z,16Z)/18:3(9Z,12Z,15Z)); TG(22:5(4Z,7Z,10Z,13Z,16Z)/22:5(4Z,7Z,10Z,13Z,16Z)/18:4(6Z,9Z,12Z,15Z)); TG(22:5(4Z,7Z,10Z,13Z,16Z)/22:5(4Z,7Z,10Z,13Z,16Z)/20:4(8Z,11Z,14Z,17Z)); TG(22:5(4Z,7Z,10Z,13Z,16Z)/22:5(4Z,7Z,10Z,13Z,16Z)/20:5(5Z,8Z,11Z,14Z,17Z)); TG(22:5(4Z,7Z,10Z,13Z,16Z)/22:5(4Z,7Z,10Z,13Z,16Z)/22:5(7Z,10Z,13Z,16Z,19Z)); TG(22:5(4Z,7Z,10Z,13Z,16Z)/22:5(4Z,7Z,10Z,13Z,16Z)/22:6(4Z,7Z,10Z,13Z,16Z,19Z)); TG(22:5(4Z,7Z,10Z,13Z,16Z)/22:5(4Z,7Z,10Z,13Z,16Z)/O-18:0); TG(22:5(4Z,7Z,10Z,13Z,16Z)/18:3(9Z,12Z,15Z)/22:5(4Z,7Z,10Z,13Z,16Z)); TG(22:5(4Z,7Z,10Z,13Z,16Z)/18:3(9Z,12Z,15Z)/18:3(9Z,12Z,15Z)); TG(22:5(4Z,7Z,10Z,13Z,16Z)/18:3(9Z,12Z,15Z)/18:4(6Z,9Z,12Z,15Z)); TG(22:5(4Z,7Z,10Z,13Z,16Z)/18:3(9Z,12Z,15Z)/20:4(8Z,11Z,14Z,17Z)); TG(22:5(4Z,7Z,10Z,13Z,16Z)/18:3(9Z,12Z,15Z)/20:5(5Z,8Z,11Z,14Z,17Z)); TG(22:5(4Z,7Z,10Z,13Z,16Z)/18:3(9Z,12Z,15Z)/22:5(7Z,10Z,13Z,16Z,19Z)); TG(22:5(4Z,7Z,10Z,13Z,16Z)/18:3(9Z,12Z,15Z)/22:6(4Z,7Z,10Z,13Z,16Z,19Z))